One subsystem of agita_genomic (mishakula-group/Dechloromonas_agitata_GSM), a genome-scale metabolic model of an organism or community that the file does not name: 4 reactions and 1 gene.

1. D-glucose-6-phosphate aldose-ketose-isomerase, EC 5.3.1.9
   D-glucose-6-phosphate-c0 ⇌ D-fructose-6-phosphate  (cytosol)
   Genes: NZ_KI912532_1_1506005_1504437

2. beta-D-Glucose 6-phosphate ketol-isomerase, EC 5.3.1.9
   beta-D-Glucose 6-phosphate-c0 ⇌ D-fructose-6-phosphate  (cytosol)
   Genes: NZ_KI912532_1_1506005_1504437

3. alpha-D-Glucose 6-phosphate ketol-isomerase, EC 5.3.1.9
   D-glucose-6-phosphate-c0 ⇌ beta-D-Glucose 6-phosphate-c0  (cytosol)
   Genes: NZ_KI912532_1_1506005_1504437

4. alpha-D-Glucose 6-phosphate ketol-isomerase, EC 5.3.1.9
   alpha-D-Glucose 6-phosphate-c0 ⇌ beta-D-Fructose 6-phosphate-c0  (cytosol)
   Genes: NZ_KI912532_1_1506005_1504437

Subsystem: sucrose biosynthesis III